beta-alanine degradation II in Stanieria cyanosphaera
Subsystem of Stanieria-Cyanosphaera (paromita98/RECONSTRUCTION-OF-GENOME-SCALE-METABOLIC-MODEL), a genome-scale metabolic model of Stanieria cyanosphaera. It holds 5 reactions.

- NAD + CoA + 3-Oxopropanoate => CO2 + NADH + Acetyl-CoA in the cytosol. 3-Oxopropanoate:NAD+ oxidoreductase (decarboxylating, CoA-acetylating) (EC 1.2.1.18), no gene assigned. KEGG R00705; MetaNetX MNXR101665.
- NADP + CoA + 3-Oxopropanoate => CO2 + NADPH + Acetyl-CoA in the cytosol. 3-Oxopropanoate:NADP+ oxidoreductase (decarboxylating, CoA-acetylating) (EC 1.2.1.18), no gene assigned. KEGG R00706; MetaNetX MNXR106650.
- NADP + CoA + 3-Oxopropanoate <=> H+ + NADPH + Malonyl-CoA in the cytosol. 3-oxopropanoate:NADP+ oxidoreductase (CoA-malonylating) (EC 1.2.1.18), no gene assigned. KEGG R00740; MetaNetX MNXR106663.
- L-Alanine + 3-Oxopropanoate <=> Pyruvate + beta-Alanine in the cytosol. L-Alanine:3-oxopropanoate aminotransferase (EC 2.6.1.18), no gene assigned. KEGG R00907; MetaNetX MNXR95865.
- L-Alanine + 3-Oxo-2-methylpropanoate <=> Pyruvate + L-3-Amino-isobutyrate in the cytosol. L-Alanine:3-oxopropanoate aminotransferase (EC 2.6.1.18), no gene assigned.